434924.5 (emmamglass/Bacterial_Pathogens_GENRE_Database): Methane metabolism
Organism: Coxiella burnetii CbuK_Q154
9 reactions and 12 genes.
The model file names no subsystems; reactions are grouped by the subsystem or pathway that their identifiers have in BiGG, VMH, KEGG or MetaCyc, so a group may be only a fragment of its pathway.
Gene identifiers with a prefix, such as cbc:CbuK_1492, appear to be sequence matches in KEGG and can belong to other species.

1. 5,10-methylenetetrahydromethanopterin:glycine hydroxymethyltransferase (rxn15964_c), EC 2.1.2.-, 2.1.2.1
   H4MPT + L-Serine <-> 5,10-Methylenetetrahydromethanopterin + H2O + Glycine  (cytosol)
   Genes: cbc:CbuK_1492

2. Methylamine:L-glutamate N-methyltransferase (rxn01160_c), EC 2.1.1.21
   Methanamine + L-Glutamate <-> N-Methyl-L-glutamate + NH3  (cytosol)
   Genes: tkm:TK90_1518

3. Fructose-Bisphosphate Aldolase, Putative (rxn31335_c), EC 4.1.2.13
   Glycerone-phosphate + Glyceraldehyde3-phosphate <-> D-fructose-1,6-bisphosphate  (cytosol)
   Genes: cbc:CbuK_1341 or cbu:CBU_1778

4. Phosphofructokinase (rxn34257_c), EC 2.7.1.11
   ATP + D-fructose-6-phosphate <-> D-fructose-1,6-bisphosphate + ADP + H+  (cytosol)
   Genes: cbc:CbuK_0538 or cbc:CbuK_1135

5. Fructose-1,6-Bisphosphatase, Putative / D-Fructose-1,6-Bisphosphate 1-Phosphohydrolase, Putative / Fbpase, Putative (rxn31218_c), EC 3.1.3.11
   H2O + D-fructose-1,6-bisphosphate <-> Phosphate + D-fructose-6-phosphate  (cytosol)
   Genes: cbc:CbuK_1341

6. (2R)-O-phospho-3-sulfolactate sulfo-lyase (rxn07307_c), EC 4.4.1.19
   (2R)-Phosphosulfolactate <-> Phosphoenolpyruvate + Sulfite  (cytosol)
   Genes: meb:Abm4_0691 or tjr:TherJR_1470 or agi:FSB73_00150

7. L-glutamate:coenzyme gamma-F420-2 (ADP-forming) (rxn16238_c), EC 6.3.2.32
   Coenzyme F420 + ATP + L-Glutamate -> 5-O-({[(2S)-1-{[(1S)-1-carboxylato-4-{[(1S)-1-carboxylato-4-{[(1S)-1,3-dicarboxylatopropyl]amino}-4-oxobutyl]amino}-4-oxobutyl]amino}-1-oxopropan-2-yl]oxy}phosphinato)-1-deoxy-1-(8-hydroxy-2,4-dioxo-2H-pyrimido[4,5-b]quinolin-3-id-10(4H)-yl)-D-ribitol + ADP + Phosphate + H+  (cytosol)
   Genes: mzh:Mzhil_0669

8. (R)-2-phospho-3-sulfolactate phosphohydrolase (rxn04036_c), EC 3.1.3.71
   (2R)-Phosphosulfolactate + H2O -> (2R)-3-Sulfolactate + Phosphate  (cytosol)
   Genes: cbs:COXBURSA331_A1552

9. Formate dehydrogenase (NADP+) (rxn33750_c), EC 1.17.1.10, 1.2.1.43
   Formate + NADP -> NADPH + CO2  (cytosol)
   Genes: chy:CHY_0733

Genes: cbc:CbuK_1492, cbc:CbuK_0538, cbc:CbuK_1135, tkm:TK90_1518, cbc:CbuK_1341, cbu:CBU_1778, meb:Abm4_0691, tjr:TherJR_1470, agi:FSB73_00150, mzh:Mzhil_0669, cbs:COXBURSA331_A1552, chy:CHY_0733